One subsystem of The Consensus Genome-Scale Metabolic Model of Yeast (hongzhonglu/digital_cell_course), a genome-scale metabolic model of Saccharomyces cerevisiae S288C: 7 reactions and 3 genes.

- 4-(phosphonooxy)-L-threonine + H2O -> 4-hydroxy-L-threonine + phosphate in the cytoplasm. 4-hydroxy-L-threonine synthase (EC 4.2.3.1), encoded by THR4 [YCR053W]. PMID 8082795.
- H2O + oxygen + pyridoxamine 5'-phosphate -> ammonium + hydrogen peroxide + pyridoxal 5'-phosphate in the cytoplasm. pyridoxamine 5'-phosphate oxidase (EC 1.4.3.5), encoded by PDX3 [YBR035C].
- oxygen + pyridoxine 5'-phosphate -> hydrogen peroxide + pyridoxal 5'-phosphate in the cytoplasm. pyridoxine 5'-phosphate oxidase (EC 1.4.3.5), encoded by PDX3 [YBR035C]. rxnDirection curated (PR #227)
- oxygen + pyridoxine -> hydrogen peroxide + pyridoxal in the cytoplasm. pyridoxine oxidase (EC 1.4.3.5), encoded by PDX3 [YBR035C].
- ammonium + 2 H2O + 0.5 oxygen + pyridoxal -> 2 hydrogen peroxide + pyridoxamine in the cytoplasm. pyridoxal oxidase (EC 1.4.3.5), encoded by PDX3 [YBR035C].
- NADP(+) + pyridoxine <-> H+ + NADPH + pyridoxal in the cytoplasm. Pyridoxine:NADP+ 4-oxidoreductase (EC 1.1.1.65), encoded by YPR127W. added after new annotation (PR #142)
- H2O + pyridoxamine 5'-phosphate -> phosphate + pyridoxamine in the cytoplasm. pyridoxamine phosphatase, no gene assigned.

Genes: THR4, PDX3, YPR127W

Subsystem: Vitamin b6 metabolism